Flavonoid, isoflavonoid, and polyphenol metabolism in Escherichia coli ARS4 2123
Subsystem of AGORA2 Escherichia coli ARS4 2123, a genome-scale metabolic model of Escherichia coli ARS4 2123, version 2.01. It holds 23 reactions and 23 genes.

reaction | equation | compartment | EC | gene rule | PMID
S-Adenosyl-L-methionine:zymosterol C-methyltransferase | S-Adenosyl-L-methionine + zymosterol ⇌ S-Adenosyl-L-homocysteine + Fecosterol + H+ | cytosol | - | WP_000816232.1 or ECARS42123_RS08245 | -
S-Adenosyl-L-methionine: Cycloartenol Methyltransferase | S-Adenosyl-L-methionine + Cycloartenol ⇌ 24-Methylenecycloartanol + S-Adenosyl-L-homocysteine + H+ | cytosol | - | ECARS42123_RS08245 or WP_000816232.1 | -
S-Adenosyl-L-methionine:cytochrome-c-L-lysine N6-methyltransferase | Protein N6,N6-dimethyl-L-lysine + S-Adenosyl-L-methionine ⇌ Protein N6,N6,N6-trimethyl-L-lysine + S-Adenosyl-L-homocysteine | cytosol | - | ECARS42123_RS11325 | -
S-Adenosyl-L-methionine:calmodulin-L-lysine N6-methyltransferase | S-Adenosyl-L-methionine + Calmodulin L-lysine ⇌ S-Adenosyl-L-homocysteine + Calmodulin N6-methyl-L-lysine + H+ | cytosol | - | ECARS42123_RS11325 | -
S-adenosyl-L-methionine:16-methoxy-2,3-dihydro-3-hydroxytabersonine N-methyltransferase | 16-Methoxy-2,3-dihydro-3-hydroxytabersonine + S-Adenosyl-L-methionine ⇌ S-Adenosyl-L-homocysteine + Deacetoxyvindoline + H+ | cytosol | - | WP_000805462.1 or ECARS42123_RS22095 | -
S-Adenosyl-L-methionine:5,7,4-trihydroxyflavone 4-O-methyltransferase | S-Adenosyl-L-methionine + Apigenin ⇌ Acacetin + S-Adenosyl-L-homocysteine + H+ | cytosol | - | ECARS42123_RS14115 or WP_000098896.1 | -
hydroxycinnamoyl-CoA:anthocyanidin 3,5-diglucoside 5-O-glucoside-6-O-hydroxycinnamoyltransferase | Caffeoyl-CoA + Pelargonidin 3,5-di-beta-D-glucoside ⇌ CoA + H+ + Pelargonidin 3-glucoside 5-caffeoylglucoside | cytosol | - | ECARS42123_RS03815 | -
hydroxycinnamoyl-CoA:anthocyanidin 3,5-diglucoside 5-O-glucoside-6-O-hydroxycinnamoyltransferase | Caffeoyl-CoA + Delphinidin 3,5-diglucoside ⇌ CoA + Delphinidin 3-glucoside 5-caffoyl-glucoside + H+ | cytosol | - | ECARS42123_RS03815 | -
hydroxycinnamoyl-CoA:anthocyanidin 3,5-diglucoside 5-O-glucoside-6-O-hydroxycinnamoyltransferase | 4-coumaroyl-CoA(4-) + Pelargonidin 3,5-di-beta-D-glucoside ⇌ Pelargonidin 3-O-beta-D-glucoside 5-O-(6-coumaroyl-beta-D-glucoside) + CoA | cytosol | - | ECARS42123_RS03815 | -
hydroxycinnamoyl-CoA:anthocyanidin 3,5-diglucoside 5-O-glucoside-6-O-hydroxycinnamoyltransferase | 4-coumaroyl-CoA(4-) + Delphinidin 3,5-diglucoside ⇌ Delphinidin 3-O-beta-D-glucoside 5-O-(6-coumaroyl-beta-D-glucoside) + CoA | cytosol | - | ECARS42123_RS03815 | -
hydroxycinnamoyl-CoA:anthocyanidin 3,5-diglucoside 5-O-glucoside-6-O-hydroxycinnamoyltransferase | Caffeoyl-CoA + Cyanin ⇌ Cyanidin 3-glucoside 5-caffeoylglucoside + CoA + H+ | cytosol | - | ECARS42123_RS03815 | -
hydroxycinnamoyl-CoA:anthocyanidin 3,5-diglucoside 5-O-glucoside-6-O-hydroxycinnamoyltransferase | 4-coumaroyl-CoA(4-) + Cyanin ⇌ Cyanidin 3-O-beta-D-glucoside 5-O-(6-coumaroyl-beta-D-glucoside) + CoA | cytosol | - | ECARS42123_RS03815 | -
Kievitone-hydrate hydro-lyase | Kievitone hydrate ⇌ H2O + Kievitone | cytosol | - | ECARS42123_RS16030 | -
4-Methylumbelliferyl-acetate acylhydrolase | 4-Methylumbelliferyl acetate + H2O ⇌ Acetate + H+ + Hymecromone | cytosol | - | WP_000801822.1 or ECARS42123_RS20510 | -
Malonyl-CoA:anthranilate N-malonyltransferase | anthranilate + Malonyl-CoA ⇌ CoA + N-Malonylanthranilate | cytosol | - | ECARS42123_RS21945 or WP_001186656.1 | -
(R)-mandelate:NAD+ 2-oxidoreductase | NAD+ + (R)-Mandelate ⇌ Benzoylformate + H+ + NADH | cytosol | - | ECARS42123_RS05415 or WP_000799946.1 or WP_001289173.1 | -
quercetin:oxygen 2,3-oxidoreductase (decyclizing) | O2 + Quercetin ⇌ 2-Protocatechoylphloroglucinolcarboxylate + carbon monoxide | cytosol | - | WP_000639817.1 | -
(R)-(+)-Citronellal:NAD+ Oxidoreductase | H2O + NAD+ + (R)-(+)-Citronellal ⇌ Citronellate + 2 H+ + NADH | cytosol | - | WP_001289173.1 or ECARS42123_RS05415 or WP_000799946.1 | -
(S)-(-)-Citronellal:NAD+ Oxidoreductase | H2O + NAD+ + (S)-3,7-Dimethyloct-6-enal ⇌ Citronellate + 2 H+ + NADH | cytosol | - | WP_001289173.1 or ECARS42123_RS05415 or WP_000799946.1 | -
thiomorpholine-3-carboxylate:NADP+ 5,6-oxidoreductase | NADP+ + Thiomorpholine 3-carboxylate ⇌ 3,4-Dehydrothiomorpholine-3-carboxylate + H+ + NADPH | cytosol | - | ECARS42123_RS18155 or WP_001179443.1 or WP_001028095.1 | -
thiomorpholine-3-carboxylate:NAD+ 5,6-oxidoreductase | NAD+ + Thiomorpholine 3-carboxylate ⇌ 3,4-Dehydrothiomorpholine-3-carboxylate + H+ + NADH | cytosol | - | WP_001028095.1 or ECARS42123_RS18155 or WP_001179443.1 | -
violaxanthin-neoxanthin isomerase (epoxide-opening) | Violaxanthin ⇌ Neoxanthin | cytosol | - | ECARS42123_RS19465 or WP_000942354.1 or ECARS42123_RS22755 | -
violaxanthin-neoxanthin isomerase (epoxide-opening) | 9-cis-Neoxanthin ⇌ 9-cis-Violaxanthin | cytosol | - | WP_000942354.1 or ECARS42123_RS22755 or ECARS42123_RS19465 | -

Genes: WP_000816232.1, ECARS42123_RS08245, ECARS42123_RS11325, ECARS42123_RS03815, ECARS42123_RS16030, WP_000801822.1, ECARS42123_RS20510, ECARS42123_RS21945, WP_001186656.1, WP_000805462.1, ECARS42123_RS22095, ECARS42123_RS05415, WP_000799946.1, WP_001289173.1, WP_000639817.1, ECARS42123_RS14115, WP_000098896.1, ECARS42123_RS18155, WP_001179443.1, WP_001028095.1, ECARS42123_RS19465, WP_000942354.1, ECARS42123_RS22755